Vitamin B12 metabolism in Streptococcus pneumoniae GA47688
Subsystem of AGORA2 Streptococcus pneumoniae GA47688, a genome-scale metabolic model of Streptococcus pneumoniae GA47688, version 2.01. It holds 11 reactions and 1 gene.

- Adenosyl cobyrinate diamide + 4 ATP + 4 L-glutamine + 4 H2O → adenosyl-cobyric acid + 4 ADP + 4 L-glutamate + 4 H+ + 4 phosphate in the cytosol. adenosylcobyric acid synthase (glutamine-hydrolysing) (EC 6.3.5.10), encoded by 760844.3.1432.peg.
- ATP + Cobinamide + H+ ⇌ Adenosyl cobinamide + triphosphate(5-) in the cytosol. Cobinamide adenyltransferase (EC 2.5.1.17), no gene assigned.
- Adenosyl cobinamide + ATP → Adenosyl cobinamide phosphate + ADP + H+ in the cytosol. Adenosyl cobinamide kinase (EC 2.7.1.156), no gene assigned.
- Adenosyl cobinamide phosphate + GTP + H+ → Adenosine-GDP-cobinamide + Diphosphate in the cytosol. Adenosyl cobinamide phosphate guanyltransferase (EC 2.7.1.156), no gene assigned.
- Adenosine-GDP-cobinamide + N1-(alpha-D-ribosyl)-5,6-dimethylbenzimidazole → Adenosylcobalamin + GMP + H+ in the cytosol. Adenosylcobalamin 5-phosphate synthase (EC 3.1.3.73), no gene assigned.
- 2 S-Adenosyl-L-methionine + Coproporphyrinogen III → 2 CO2 + 2 5-Deoxyadenosine + 2 L-methionine + Protoporphyrinogen IX in the cytosol. Oxygen Independent coproporphyrinogen-III oxidase (EC 1.3.99.22), no gene assigned.
- 3 Fumarate + Protoporphyrinogen IX → Protoporphyrin + 3 Succinate in the cytosol. protoporphyrinogen oxidase (anaerobic) (EC 1.3.3.4), no gene assigned.
- N1-(5-Phospho-alpha-D-ribosyl)-5,6-dimethylbenzimidazole + H2O → phosphate + N1-(alpha-D-ribosyl)-5,6-dimethylbenzimidazole in the cytosol. alpha-ribazole 5-phosphate phosphatase (EC 3.1.3.-), no gene assigned.
- 2 S-Adenosyl-L-methionine + Uroporphyrinogen III → 2 S-Adenosyl-L-homocysteine + dihydrosirohydrochlorin + H+ in the cytosol. uroporphyrinogen methyltransferase (EC 2.1.1.107), no gene assigned.
- dihydrosirohydrochlorin + NAD+ → H+ + NADH + sirohydrochlorin in the cytosol. sirohydrochlorin dehydrogenase (NAD) (EC 1.3.1.76, 2.1.1.107), no gene assigned.
- Fe2+ + sirohydrochlorin → 3 H+ + Siroheme in the cytosol. sirohydrochlorin ferrochelatase (EC 2.1.1.107, 1.3.1.76, 4.99.1.4), no gene assigned.